Fucose and Rhamnose Degradation (SMP0403246)

Organism: Helicobacter pylori J99
Category: Metabolite Pathway / Metabolic
Propagated by homology from SMP0000846

Description
In E. coli, L-fucose and L-rhamnose are metabolized through parallel pathways. The pathways converge after their corresponding aldolase reactions yielding the same products: lactaldehye. Proton symporter can facilitate the import of alpha-L-rhamnopyranose, methylpentose and beta-L-rhamnopyranose into cell for further metabolism, which allow E.coli to grow with carbon and energy. For alpha-L-rhamnopyranose, it is isomerized by a l-rhamnose mutarotase resulting in a beta-L-rhamnopyranose which is then isomerized into a keto-L-rhamnulose by a l-rhamnose isomerase. The keto-L-rhamnulose spontaneously changes into a L-rhamnulofuranose which is phosphorylated by a rhamnulokinase resulting in a L-rhamnulose 1-phosphate. This compound reacts with a rhamnulose-1-phosphate aldolase resulting in a dihydroxyacetone phosphate and a lactaldehyde. For beta-L-rhamnopyranose, it is isomerized by a L-fucose mutarotase resulting in a alpha-L-fucopyranose. This compound is then isomerized by an L-fucose isomerase resulting in a L-fuculose which in turn gets phosphorylated into an L-fuculose 1-phosphate through an L-fuculokinase. The compound L-fuculose 1-phosphate reacts with an L-fuculose phosphate aldolase through a dihydroxyacetone phosphate and a lactaldehyde. Two pathways can both be used for degrading L-lactaldehyde, which the aerobic pathway facilitates the conversion from L-lactic acid to pyruvic acid via L-lactate dehydrogenase, and the anaerobic pathway facilitates conversion from lactaldehyde to propane-1,2-diol via lactaldehyde reductase. Under aerobic conditions, L-lactaldehyde is oxidized in two steps to pyruvate, thereby channeling all the carbons from fucose or rhamnose into central metabolic pathways. Under anaerobic conditions, L-lactaldehyde is reduced to L-1,2-propanediol, which is secreted into the environment.